Metabolic pathways - Desulfovibrio mangrovi (part 6 of 6)
KEGG pathway psyf01100
Organism: Desulfovibrio mangrovi (Prokaryotes > Bacteria > Thermodesulfobacteriota > Desulfovibrio)
Derived from the reference map by orthology, which does not show that the pathway is active here.
Only part of this genome's gene assignments is listed here.

[Further reactions]
  meso-2,6-Diaminoheptanedioate <=> UDP-N-acetylmuramoyl-L-alanyl-gamma-D-glutamyl-meso-2,6-diaminopimelate. ATP + UDP-N-acetylmuramoyl-L-alanyl-D-glutamate + meso-2,6-Diaminoheptanedioate <=> ADP + Orthophosphate + UDP-N-acetylmuramoyl-L-alanyl-gamma-D-glutamyl-meso-2,6-diaminopimelate (R02788, EC 6.3.2.13). Catalysed by UDP-N-acetylmuramoyl-L-alanyl-D-glutamate--2,6-diaminopimelate ligase: N1030_17105.
  UDP-N-acetylmuramoyl-L-alanyl-gamma-D-glutamyl-meso-2,6-diaminopimelate <=> UDP-N-acetylmuramoyl-L-alanyl-D-glutamyl-6-carboxy-L-lysyl-D-alanyl-D-alanine. ATP + UDP-N-acetylmuramoyl-L-alanyl-gamma-D-glutamyl-meso-2,6-diaminopimelate + D-Alanyl-D-alanine <=> ADP + Orthophosphate + UDP-N-acetylmuramoyl-L-alanyl-D-glutamyl-6-carboxy-L-lysyl-D-alanyl-D-alanine (R04617, EC 6.3.2.10). Catalysed by UDP-N-acetylmuramoyl-tripeptide--D-alanyl-D-alanine ligase: murF (N1030_17110).
  UDP-N-acetylmuramoyl-L-alanyl-D-glutamyl-6-carboxy-L-lysyl-D-alanyl-D-alanine <=> Undecaprenyl-diphospho-N-acetylmuramoyl-L-alanyl-D-glutamyl-meso-2,6-diaminopimeloyl-D-alanyl-D-alanine. UDP-N-acetylmuramoyl-L-alanyl-D-glutamyl-6-carboxy-L-lysyl-D-alanyl-D-alanine + di-trans,poly-cis-Undecaprenyl phosphate <=> UMP + Undecaprenyl-diphospho-N-acetylmuramoyl-L-alanyl-D-glutamyl-meso-2,6-diaminopimeloyl-D-alanyl-D-alanine (R05630, EC 2.7.8.13). Catalysed by phospho-N-acetylmuramoyl-pentapeptide-transferase: mraY (N1030_17115).
  Undecaprenyl-diphospho-N-acetylmuramoyl-L-alanyl-D-glutamyl-meso-2,6-diaminopimeloyl-D-alanyl-D-alanine <=> Undecaprenyl-diphospho-N-acetylmuramoyl-(N-acetylglucosamine)-L-alanyl-D-glutamyl-meso-2,6-diaminopimeloyl-D-alanyl-D-alanine. Undecaprenyl-diphospho-N-acetylmuramoyl-L-alanyl-D-glutamyl-meso-2,6-diaminopimeloyl-D-alanyl-D-alanine + UDP-N-acetyl-alpha-D-glucosamine <=> Undecaprenyl-diphospho-N-acetylmuramoyl-(N-acetylglucosamine)-L-alanyl-D-glutamyl-meso-2,6-diaminopimeloyl-D-alanyl-D-alanine + UDP (R05032, EC 2.4.1.227). Catalysed by UDP-N-acetylglucosamine--N-acetylmuramyl-(pentapeptide) pyrophosphoryl-undecaprenol N-acetylglucosamine transferase: murG (N1030_17130).
  UDP-glucose <=> D-Glucose 1-phosphate. UDP-glucose + H2O <=> UMP + D-Glucose 1-phosphate (R00287, EC 3.6.1.9). Catalysed by nucleoside triphosphate diphosphatase: mazG.
  3-Hydroxyanthranilate <=> Cinnavalininate. 2 3-Hydroxyanthranilate + 4 Oxygen <=> Cinnavalininate + 2 Superoxide + 2 Hydrogen peroxide + 2 H+ (R02670, EC 1.11.1.21). Catalysed by catalase-peroxidase: katG.
  Nicotinate D-ribonucleotide <=> Deamino-NAD+. Deamino-NAD+ + H2O <=> AMP + Nicotinate D-ribonucleotide (R03004, EC 3.6.1.9). Catalysed by nucleoside triphosphate diphosphatase: mazG.
  Nicotinate D-ribonucleotide <=> Nicotinate D-ribonucleoside. Nicotinate D-ribonucleotide + H2O <=> Nicotinate D-ribonucleoside + Orthophosphate (R03346, EC 3.1.3.5). Catalysed by 5'/3'-nucleotidase: surE.
  Nicotinate D-ribonucleoside <=> Nicotinate. Nicotinate D-ribonucleoside + Orthophosphate <=> Nicotinate + alpha-D-Ribose 1-phosphate + H+ (R02295, EC 2.4.2.1). Catalysed by purine-nucleoside phosphorylase: N1030_02460.
  NAD+ <=> NADP+. ATP + NAD+ <=> ADP + NADP+ (R00104, EC 2.7.1.23). Catalysed by NAD+ kinase: N1030_17010.
  dGDP <=> dGTP. dGTP + Pyruvate <=> dGDP + Phosphoenolpyruvate (R01858, EC 2.7.1.40). Catalysed by pyruvate kinase: pyk.
  dGDP <=> dGMP. ATP + dGMP <=> ADP + dGDP (R02090, EC 2.7.4.8). Catalysed by guanylate kinase: gmk.
  dCDP <=> dCMP. ATP + dCMP <=> ADP + dCDP (R01665, EC 2.7.4.25). Catalysed by CMP/dCMP kinase: cmk.
  L-Alanine <=> Pyruvate. L-Alanine + NAD+ + H2O <=> Pyruvate + Ammonia + NADH + H+ (R00396, EC 1.4.1.1). Catalysed by alanine dehydrogenase: ald (N1030_10805).
  L-Alanine <=> D-Alanine (R00401, EC 5.1.1.1). Catalysed by alanine racemase: alr (N1030_07550).
  Formylmethanofuran <=> Formate. Formylmethanofuran + H2O <=> Formate + Methanofuran (R08060, EC 1.2.7.12). Catalysed by formylmethanofuran dehydrogenase subunit E: N1030_01890.
  Formate <=> CO2. Formate + NAD+ <=> H+ + CO2 + NADH (R00519, EC 1.17.1.9). Catalysed by formate dehydrogenase major subunit: fdnG (N1030_01870), fdnG (N1030_08235); formate dehydrogenase iron-sulfur subunit: N1030_15785.
  L-Arginine <=> D-Arginine (R00567, EC 5.1.1.10). Catalysed by amino-acid racemase: N1030_03410.
  Indole <=> L-Tryptophan. L-Serine + Indole <=> L-Tryptophan + H2O (R00674, EC 4.2.1.20). Catalysed by tryptophan synthase alpha chain: trpA; tryptophan synthase beta chain: trpB.
  O-Phospho-L-serine <=> L-Cysteine. O-Phospho-L-serine + Hydrogen sulfide <=> L-Cysteine + Orthophosphate (R07274, EC 2.5.1.47). Catalysed by cysteine synthase: cysK.
  Thymine <=> Thymidine. Thymidine + Orthophosphate <=> Thymine + 2-Deoxy-D-ribose 1-phosphate (R01570, EC 2.4.2.2). Catalysed by purine/pyrimidine-nucleoside phosphorylase: N1030_16440.
  dTTP <=> dTMP. dTTP + H2O <=> dTMP + Diphosphate (R11323, EC 3.6.1.9). Catalysed by nucleoside triphosphate diphosphatase: mazG.
  Thymidine <=> dTMP. dTMP + H2O <=> Thymidine + Orthophosphate (R01569, EC 3.1.3.5). Catalysed by 5'/3'-nucleotidase: surE.
  7,8-Diaminononanoate <=> 8-Amino-7-(carboxyamino)nonanoate. 7,8-Diaminononanoate + CO2 <=> 8-Amino-7-(carboxyamino)nonanoate (R12933, EC 6.3.3.3). Catalysed by dethiobiotin synthetase: bioD.
  Biotin <=> Biotinyl-5'-AMP. ATP + Biotin <=> Diphosphate + Biotinyl-5'-AMP (R01074, EC 6.3.4.15). Catalysed by BirA family transcriptional regulator, biotin operon repressor / biotin---[acetyl-CoA-carboxylase] ligase: N1030_04580, N1030_14120.
  Biotinyl-5'-AMP <=> Holo-[carboxylase]. Biotinyl-5'-AMP + Apo-[carboxylase] <=> AMP + Holo-[carboxylase] (R05145, EC 6.3.4.15). Catalysed by BirA family transcriptional regulator, biotin operon repressor / biotin---[acetyl-CoA-carboxylase] ligase: N1030_04580, N1030_14120.
  HCO3- <=> CO2. HCO3- + H+ <=> CO2 + H2O (R10092, EC 4.2.1.1). Catalysed by carbonic anhydrase: N1030_03330.
  Maltose <=> D-Glucose. Amylose + n D-Glucose <=> n Maltose (R05196, EC 2.4.1.25). Catalysed by 4-alpha-glucanotransferase: malQ.
  S-Adenosyl-L-homocysteine <=> S-Inosyl-L-homocysteine. S-Adenosyl-L-homocysteine + H2O <=> S-Inosyl-L-homocysteine + Ammonia (R00193, EC 3.5.4.28). Catalysed by 5-methylthioadenosine/S-adenosylhomocysteine deaminase: N1030_04320.
  L-2,4-Diaminobutanoate <=> 1,3-Diaminopropane. L-2,4-Diaminobutanoate <=> 1,3-Diaminopropane + CO2 (R07650, EC 4.1.1.86). Catalysed by L-2,4-diaminobutyrate decarboxylase: N1030_11230.
  Reduced FMN <=> Prenylated FMNH2. Dimethylallyl phosphate + Reduced FMN <=> Prenylated FMNH2 + Orthophosphate (R11225, EC 2.5.1.129). Catalysed by flavin prenyltransferase: N1030_14995.
  Molybdoenzyme molybdenum cofactor <=> Guanylyl molybdenum cofactor. Molybdoenzyme molybdenum cofactor + GTP <=> Guanylyl molybdenum cofactor + Diphosphate (R11581, EC 2.7.7.77). Catalysed by molybdenum cofactor guanylyltransferase: N1030_16840.
  Propanoate <=> Propanoyl-CoA. ATP + Propanoate + CoA <=> ADP + Orthophosphate + Propanoyl-CoA (R00920, EC 6.2.1.13). Catalysed by acetate---CoA ligase (ADP-forming): N1030_04140.
  Propanoate <=> Propanoyl-CoA. ATP + Propanoate + CoA <=> AMP + Diphosphate + Propanoyl-CoA (R00925, EC 6.2.1.1). Catalysed by acetyl-CoA synthetase: N1030_02080, acs.
  Propanoate <=> Propanoyl phosphate. ATP + Propanoate <=> ADP + Propanoyl phosphate (R01353, EC 2.7.2.1). Catalysed by acetate kinase: N1030_14570.
  D-Tagatose 6-phosphate <=> D-Tagatose 1,6-bisphosphate. D-Tagatose 6-phosphate + ATP <=> D-Tagatose 1,6-bisphosphate + ADP (R03236, EC 2.7.1.11). Catalysed by 6-phosphofructokinase 1: N1030_03445.
  D-Tagatose 6-phosphate <=> D-Tagatose 1,6-bisphosphate. CTP + D-Tagatose 6-phosphate <=> CDP + D-Tagatose 1,6-bisphosphate (R03237, EC 2.7.1.11). Catalysed by 6-phosphofructokinase 1: N1030_03445.
  D-Tagatose 6-phosphate <=> D-Tagatose 1,6-bisphosphate. UTP + D-Tagatose 6-phosphate <=> UDP + D-Tagatose 1,6-bisphosphate (R03238, EC 2.7.1.11). Catalysed by 6-phosphofructokinase 1: N1030_03445.
  D-Tagatose 6-phosphate <=> D-Tagatose 1,6-bisphosphate. ITP + D-Tagatose 6-phosphate <=> IDP + D-Tagatose 1,6-bisphosphate (R03239, EC 2.7.1.11). Catalysed by 6-phosphofructokinase 1: N1030_03445.
  myo-Inositol 4-phosphate <=> myo-Inositol. myo-Inositol 4-phosphate + H2O <=> myo-Inositol + Orthophosphate (R01186, EC 3.1.3.25). Catalysed by myo-inositol-1(or 4)-monophosphatase: N1030_04835.
  Agmatine <=> N1-[(S)-3-amino-3-carboxypropyl]agmatine. N1-[(S)-3-amino-3-carboxypropyl]agmatine + NADP+ + H2O <=> Agmatine + L-Aspartate 4-semialdehyde + NADPH + H+ (R13291, EC 1.5.1.55). Catalysed by carboxyaminopropylagmatine dehydrogenase: N1030_11490.
  N1-[(S)-3-amino-3-carboxypropyl]agmatine <=> N1-(3-Aminopropyl)agmatine. N1-[(S)-3-amino-3-carboxypropyl]agmatine <=> N1-(3-Aminopropyl)agmatine + CO2 (R13284, EC 4.1.1.127). Catalysed by carboxyaminopropylagmatine decarboxylase: nspC (N1030_11495).
  N1-(3-Aminopropyl)agmatine <=> Spermidine. N1-(3-Aminopropyl)agmatine + H2O <=> Spermidine + Urea (R10347, EC 3.5.3.24). Catalysed by N1-aminopropylagmatine ureohydrolase: speB (N1030_11505).
  3,4-Dihydroxymandelaldehyde <=> 3,4-Dihydroxyphenylethyleneglycol. 3,4-Dihydroxyphenylethyleneglycol + NAD+ <=> 3,4-Dihydroxymandelaldehyde + NADH + H+ (R04880, EC 1.1.1.1). Catalysed by alcohol dehydrogenase: N1030_03930.
  L-Glutamate 5-semialdehyde <=> L-Glutamate. L-Glutamate 5-semialdehyde + NAD+ + H2O <=> L-Glutamate + NADH + H+ (R00245, EC 1.2.1.88). Catalysed by RHH-type transcriptional regulator, proline utilization regulon repressor / proline dehydrogenase / delta 1-pyrroline-5-carboxylate dehydrogenase: N1030_14055.
  3'-Phosphoadenylyl sulfate <=> Adenylyl sulfate. 3'-Phosphoadenylyl sulfate + H2O <=> Adenylyl sulfate + Orthophosphate (R00508, EC 3.1.3.7). Catalysed by 3'(2'), 5'-bisphosphate nucleotidase: cysQ (N1030_13050); bifunctional oligoribonuclease and PAP phosphatase NrnA: N1030_15725.
  sn-Glycerol 3-phosphate <=> Glycerone phosphate. sn-Glycerol 3-phosphate + NAD+ <=> Glycerone phosphate + NADH + H+ (R00842, EC 1.1.1.94). Catalysed by glycerol-3-phosphate dehydrogenase (NAD(P)+): N1030_11360.
  sn-Glycerol 3-phosphate <=> Glycerone phosphate. sn-Glycerol 3-phosphate + NADP+ <=> Glycerone phosphate + NADPH + H+ (R00844, EC 1.1.1.94). Catalysed by glycerol-3-phosphate dehydrogenase (NAD(P)+): N1030_11360.
  sn-Glycerol 3-phosphate <=> Glycerol. ATP + Glycerol <=> ADP + sn-Glycerol 3-phosphate (R00847, EC 2.7.1.30). Catalysed by glycerol kinase: glpK (N1030_06145).
  sn-Glycerol 3-phosphate <=> Glycerone phosphate. sn-Glycerol 3-phosphate + FAD <=> Glycerone phosphate + FADH2 (R00848, EC 1.1.5.3). Catalysed by glycerol-3-phosphate dehydrogenase: glpA (N1030_06125); glycerol-3-phosphate dehydrogenase subunit B: glpB (N1030_06130).
  sn-Glycerol 3-phosphate <=> 1-Acyl-sn-glycerol 3-phosphate. Acyl phosphate + sn-Glycerol 3-phosphate <=> 1-Acyl-sn-glycerol 3-phosphate + Orthophosphate (R12241, EC 2.3.1.275). Catalysed by acyl phosphate:glycerol-3-phosphate acyltransferase: plsY (N1030_11695).
  CDP-diacylglycerol <=> Phosphatidylglycerophosphate. CDP-diacylglycerol + sn-Glycerol 3-phosphate <=> CMP + Phosphatidylglycerophosphate (R01801, EC 2.7.8.5). Catalysed by CDP-diacylglycerol---glycerol-3-phosphate 3-phosphatidyltransferase: pgsA (N1030_04625).
  Phosphatidylglycerophosphate <=> Phosphatidylglycerol. Phosphatidylglycerophosphate + H2O <=> Phosphatidylglycerol + Orthophosphate (R02029, EC 3.1.3.27). Catalysed by phosphatidylglycerophosphatase A: N1030_10665.
  Cardiolipin <=> Phosphatidylglycerol. 2 Phosphatidylglycerol <=> Cardiolipin + Glycerol (R07390, EC 2.7.8.-). Catalysed by cardiolipin synthase A/B: cls (N1030_12370).
  D-Glucose 6-phosphate <=> D-Glucose. ATP + D-Glucose <=> ADP + D-Glucose 6-phosphate (R00299, EC 2.7.1.2). Catalysed by glucokinase: N1030_02930.
  D-Glucose 6-phosphate <=> D-Fructose 6-phosphate (R00771, EC 5.3.1.9). Catalysed by glucose-6-phosphate isomerase: N1030_15205.
  Glutathione <=> Cys-Gly. Glutathione + H2O <=> Cys-Gly + L-Glutamate (R00494, EC 3.4.19.13). Catalysed by gamma-glutamyltranspeptidase / glutathione hydrolase: N1030_03525.
  Cys-Gly <=> Glycine + L-Cysteine. Cys-Gly + H2O <=> L-Cysteine + Glycine (R00899, EC 3.4.11.1). Catalysed by leucyl aminopeptidase: N1030_11475.
  Glutathione <=> (5-L-Glutamyl)-L-amino acid. Glutathione + L-Amino acid <=> Cys-Gly + (5-L-Glutamyl)-L-amino acid (R01262, EC 2.3.2.2). Catalysed by gamma-glutamyltranspeptidase / glutathione hydrolase: N1030_03525.
  R-S-Glutathione <=> R-S-Cysteinylglycine. R-S-Glutathione + H2O <=> R-S-Cysteinylglycine + L-Glutamate (R03916, EC 2.3.2.2). Catalysed by gamma-glutamyltranspeptidase / glutathione hydrolase: N1030_03525.
  R-S-Cysteinylglycine <=> S-Substituted L-cysteine. R-S-Cysteinylglycine + H2O <=> S-Substituted L-cysteine + Glycine (R04951, EC 3.4.11.1). Catalysed by leucyl aminopeptidase: N1030_11475.
  L-Fuculose 1-phosphate <=> Glycerone phosphate. L-Fuculose 1-phosphate <=> Glycerone phosphate + (S)-Lactaldehyde (R02262, EC 4.1.2.17). Catalysed by L-fuculose-phosphate aldolase: tsaA.
  Nitroalkane <=> Nitrite. Ethylnitronate + Oxygen + Reduced FMN <=> Acetaldehyde + Nitrite + FMN + H2O (R00025, EC 1.13.12.16). Catalysed by nitronate monooxygenase: N1030_03430.
  Trithionate <=> HSO3-. Trithionate + HO- + NAD+ + 2 H2O <=> 3 HSO3- + NADH + H+ (R00295, EC 1.8.1.22). Catalysed by dissimilatory sulfite reductase alpha subunit: dsrA; dissimilatory sulfite reductase beta subunit: dsrB.
  L-Asparagine <=> L-Aspartate. L-Asparagine + H2O <=> L-Aspartate + Ammonia (R00485, EC 3.5.1.1). Catalysed by L-asparaginase / beta-aspartyl-peptidase: N1030_02240.
  ITP <=> IMP. ITP + H2O <=> IMP + Diphosphate (R00720, EC 3.6.1.66). Catalysed by XTP/dITP diphosphohydrolase: rdgB; nucleoside triphosphate diphosphatase: mazG.
  ITP <=> IDP. ATP + IDP <=> ADP + ITP (R00722, EC 2.7.4.6). Catalysed by nucleoside-diphosphate kinase: ndk.
  Ethanol <=> Acetaldehyde. Ethanol + NAD+ <=> Acetaldehyde + NADH + H+ (R00754, EC 1.1.1.1). Catalysed by alcohol dehydrogenase: N1030_03930.
  D-Ribose <=> D-Ribose 5-phosphate. ATP + D-Ribose <=> ADP + D-Ribose 5-phosphate (R01051, EC 2.7.1.15). Catalysed by ribokinase: rbsK (N1030_07520).
  Butanal <=> Butanoyl-CoA. Butanal + CoA + NAD+ <=> Butanoyl-CoA + NADH + H+ (R01172, EC 1.2.1.10). Catalysed by acetaldehyde dehydrogenase (acetylating): N1030_14330.
  Butanoylphosphate <=> Butanoyl-CoA. Butanoyl-CoA + Orthophosphate <=> CoA + Butanoylphosphate (R01174, EC 2.3.1.19). Catalysed by phosphate butyryltransferase: N1030_09415.
  O-Acetyl-L-homoserine <=> L-Homocysteine. O-Acetyl-L-homoserine + Hydrogen sulfide <=> L-Homocysteine + Acetate (R01287, EC 2.5.1.49). Catalysed by O-acetylhomoserine (thiol)-lyase: N1030_16790.
  Acyl-[acyl-carrier protein] <=> trans-2,3-Dehydroacyl-[acyl-carrier protein]. Acyl-[acyl-carrier protein] + NADP+ <=> trans-2,3-Dehydroacyl-[acyl-carrier protein] + NADPH + H+ (R01404, EC 1.3.1.10). Catalysed by enoyl-[acyl-carrier protein] reductase I: N1030_09605.
  Cob(I)alamin <=> Cobamide coenzyme. ATP + Cob(I)alamin <=> Triphosphate + Cobamide coenzyme (R01492, EC 2.5.1.17). Catalysed by cob(I)alamin adenosyltransferase: N1030_03965.
  Deoxycytidine <=> dCMP. dCMP + H2O <=> Deoxycytidine + Orthophosphate (R01664, EC 3.1.3.5). Catalysed by 5'/3'-nucleotidase: surE.
  Butanoylphosphate <=> Butanoic acid. ATP + Butanoic acid <=> ADP + Butanoylphosphate (R01688, EC 2.7.2.7). Catalysed by butyrate kinase: buk (N1030_09410).
  (R)-S-Lactoylglutathione <=> (R)-Lactate. (R)-S-Lactoylglutathione + H2O <=> Glutathione + (R)-Lactate (R01736, EC 3.1.2.6). Catalysed by hydroxyacylglutathione hydrolase: N1030_08325.
  O-Acetyl-L-homoserine <=> L-Homoserine. Acetyl-CoA + L-Homoserine <=> CoA + O-Acetyl-L-homoserine (R01776, EC 2.3.1.31). Catalysed by homoserine O-acetyltransferase/O-succinyltransferase: N1030_16780.
  O-Acetyl-L-homoserine <=> L-Homocysteine. O-Acetyl-L-homoserine + Thiosulfate + Thioredoxin + H+ <=> L-Homocysteine + Sulfite + Thioredoxin disulfide + Acetate (R02026). Catalysed by O-acetylhomoserine (thiol)-lyase: N1030_16790.
  Nicotinamide-beta-riboside <=> Nicotinamide. Nicotinamide-beta-riboside + Orthophosphate <=> Nicotinamide + alpha-D-Ribose 1-phosphate (R02294, EC 2.4.2.1). Catalysed by purine-nucleoside phosphorylase: N1030_02460.
  Nicotinamide-beta-riboside <=> Nicotinamide D-ribonucleotide. Nicotinamide D-ribonucleotide + H2O <=> Nicotinamide-beta-riboside + Orthophosphate (R02323, EC 3.1.3.5). Catalysed by 5'/3'-nucleotidase: surE.
  Nicotinamide D-ribonucleotide <=> NAD+. NAD+ + H2O <=> AMP + Nicotinamide D-ribonucleotide (R00103, EC 3.6.1.9). Catalysed by nucleoside triphosphate diphosphatase: mazG.
  Nicotinamide D-ribonucleotide <=> NAD+. ATP + Nicotinamide D-ribonucleotide <=> Diphosphate + NAD+ (R00137, EC 2.7.7.18). Catalysed by nicotinate-nucleotide adenylyltransferase: nadD.
  Nicotinamide D-ribonucleotide <=> Nicotinate D-ribonucleotide. Nicotinamide D-ribonucleotide + H2O <=> Nicotinate D-ribonucleotide + Ammonia (R02322, EC 3.5.1.42). Catalysed by nicotinamide-nucleotide amidase: N1030_00585.
  Deoxyuridine <=> dUMP. dUMP + H2O <=> Deoxyuridine + Orthophosphate (R02102, EC 3.1.3.5). Catalysed by 5'/3'-nucleotidase: surE.
  Deoxyuridine <=> Uracil. Deoxyuridine + Orthophosphate <=> Uracil + 2-Deoxy-D-ribose 1-phosphate (R02484, EC 2.4.2.1). Catalysed by purine-nucleoside phosphorylase: N1030_02460.
  beta-D-Fructose 6-phosphate <=> alpha-D-Glucose 6-phosphate. alpha-D-Glucose 6-phosphate <=> beta-D-Fructose 6-phosphate (R02740, EC 5.3.1.9). Catalysed by glucose-6-phosphate isomerase: N1030_15205.
  2-Deoxy-D-ribose 5-phosphate <=> Deoxyribose. 2-Deoxy-D-ribose 5-phosphate + ADP <=> Deoxyribose + ATP (R02750, EC 2.7.1.15). Catalysed by ribokinase: rbsK.
  3-Oxoacyl-[acyl-carrier protein] <=> (3R)-3-Hydroxyacyl-[acyl-carrier protein]. (3R)-3-Hydroxyacyl-[acyl-carrier protein] + NADP+ <=> 3-Oxoacyl-[acyl-carrier protein] + NADPH + H+ (R02767, EC 1.1.1.100). Catalysed by 3-oxoacyl-[acyl-carrier protein] reductase: fabG.
  (3R)-3-Hydroxyacyl-[acyl-carrier protein] <=> trans-2,3-Dehydroacyl-[acyl-carrier protein]. (3R)-3-Hydroxyacyl-[acyl-carrier protein] <=> trans-2,3-Dehydroacyl-[acyl-carrier protein] + H2O (R10208, EC 4.2.1.59). Catalysed by 3-hydroxyacyl-[acyl-carrier-protein] dehydratase: fabZ.
  UDP-N-acetylmuramoyl-L-alanine <=> UDP-N-acetylmuramoyl-L-alanyl-D-glutamate. ATP + UDP-N-acetylmuramoyl-L-alanine + D-Glutamate <=> ADP + Orthophosphate + UDP-N-acetylmuramoyl-L-alanyl-D-glutamate (R02783, EC 6.3.2.9). Catalysed by UDP-N-acetylmuramoylalanine--D-glutamate ligase: murD (N1030_17120).
  UDP-N-acetylmuramoyl-L-alanyl-gamma-D-glutamyl-L-lysine <=> UDPMurNAc(oyl-L-Ala-D-gamma-Glu-L-Lys-D-Ala-D-Ala). ATP + UDP-N-acetylmuramoyl-L-alanyl-gamma-D-glutamyl-L-lysine + D-Alanyl-D-alanine <=> ADP + Orthophosphate + UDPMurNAc(oyl-L-Ala-D-gamma-Glu-L-Lys-D-Ala-D-Ala) (R04573, EC 6.3.2.10). Catalysed by UDP-N-acetylmuramoyl-tripeptide--D-alanyl-D-alanine ligase: murF.
  UDPMurNAc(oyl-L-Ala-D-gamma-Glu-L-Lys-D-Ala-D-Ala) <=> MurAc(oyl-L-Ala-D-gamma-Glu-L-Lys-D-Ala-D-Ala)-diphospho-undecaprenol. UDPMurNAc(oyl-L-Ala-D-gamma-Glu-L-Lys-D-Ala-D-Ala) + di-trans,poly-cis-Undecaprenyl phosphate <=> UMP + MurAc(oyl-L-Ala-D-gamma-Glu-L-Lys-D-Ala-D-Ala)-diphospho-undecaprenol (R05629, EC 2.7.8.13). Catalysed by phospho-N-acetylmuramoyl-pentapeptide-transferase: mraY.
  MurAc(oyl-L-Ala-D-gamma-Glu-L-Lys-D-Ala-D-Ala)-diphospho-undecaprenol <=> Undecaprenyl-diphospho-N-acetylmuramoyl-(N-acetylglucosamine)-L-alanyl-gamma-D-glutamyl-L-lysyl-D-alanyl-D-alanine. MurAc(oyl-L-Ala-D-gamma-Glu-L-Lys-D-Ala-D-Ala)-diphospho-undecaprenol + UDP-N-acetyl-alpha-D-glucosamine <=> Undecaprenyl-diphospho-N-acetylmuramoyl-(N-acetylglucosamine)-L-alanyl-gamma-D-glutamyl-L-lysyl-D-alanyl-D-alanine + UDP (R05662, EC 2.4.1.227). Catalysed by UDP-N-acetylglucosamine--N-acetylmuramyl-(pentapeptide) pyrophosphoryl-undecaprenol N-acetylglucosamine transferase: murG.
  XTP <=> Xanthosine 5'-phosphate. XTP + H2O <=> Xanthosine 5'-phosphate + Diphosphate (R02720, EC 3.6.1.66). Catalysed by XTP/dITP diphosphohydrolase: rdgB.
  Pantetheine <=> Pantetheine 4'-phosphate. ATP + Pantetheine <=> ADP + Pantetheine 4'-phosphate (R02971, EC 2.7.1.33). Catalysed by type III pantothenate kinase: N1030_14825.
  UDP-N-acetylmuramoyl-L-alanine <=> UDP-N-acetylmuramate. ATP + UDP-N-acetylmuramate + L-Alanine <=> ADP + Orthophosphate + UDP-N-acetylmuramoyl-L-alanine (R03193, EC 6.3.2.8). Catalysed by UDP-N-acetylmuramate--alanine ligase: murC (N1030_17135).
  2',3'-Cyclic AMP <=> 3'-AMP. 2',3'-Cyclic AMP + H2O <=> 3'-AMP (R03537, EC 3.1.4.16). Catalysed by 2',3'-cyclic-nucleotide 2'-phosphodiesterase: N1030_09920.
  3'-AMP <=> Adenosine. 3'-AMP + H2O <=> Adenosine + Orthophosphate (R01562, EC 3.1.3.6). Catalysed by 5'/3'-nucleotidase: surE.
  2',3'-Cyclic UMP <=> 3'-UMP. 2',3'-Cyclic UMP + H2O <=> 3'-UMP (R03538, EC 3.1.4.16). Catalysed by 2',3'-cyclic-nucleotide 2'-phosphodiesterase: N1030_09920.
  3'-UMP <=> Uridine. 3'-UMP + H2O <=> Uridine + Orthophosphate (R01877, EC 3.1.3.6). Catalysed by 5'/3'-nucleotidase: surE.
  Carbamate <=> Carbamoyl phosphate. ATP + Carbamate <=> ADP + Carbamoyl phosphate (R01395, EC 6.3.5.5). Catalysed by carbamoyl-phosphate synthase large subunit: carB; carbamoyl-phosphate synthase small subunit: carA.
  D-Allose 6-phosphate <=> D-Allulose 6-phosphate (R09030, EC 5.3.1.6). Catalysed by ribose 5-phosphate isomerase B: rpiB.
  Hydrogen selenide <=> Selenophosphoric acid. ATP + Hydrogen selenide + H2O <=> AMP + Selenophosphoric acid + Orthophosphate (R03595, EC 2.7.9.3). Catalysed by selenide, water dikinase: selD (N1030_06335).
  Selenophosphoric acid <=> L-Selenocysteinyl-tRNA(Sec). L-Seryl-tRNA(Sec) + Selenophosphoric acid <=> L-Selenocysteinyl-tRNA(Sec) + Orthophosphate (R08219, EC 2.9.1.1). Catalysed by L-seryl-tRNA(Ser) seleniumtransferase: selA (N1030_09075).
  Glutaminyl-tRNA <=> L-Glutamine. ATP + L-Glutamine + tRNA(Gln) <=> AMP + Diphosphate + Glutaminyl-tRNA (R03652, EC 6.1.1.18). Catalysed by glutaminyl-tRNA synthetase: N1030_16645.
  Glutaminyl-tRNA <=> L-Glutamyl-tRNA(Gln). Glutaminyl-tRNA + L-Glutamate + Orthophosphate + ADP <=> L-Glutamyl-tRNA(Gln) + L-Glutamine + ATP + H2O (R03905, EC 6.3.5.7). Catalysed by aspartyl-tRNA(Asn)/glutamyl-tRNA(Gln) amidotransferase subunit A: gatA (N1030_09555); aspartyl-tRNA(Asn)/glutamyl-tRNA(Gln) amidotransferase subunit B: gatB (N1030_17025); aspartyl-tRNA(Asn)/glutamyl-tRNA(Gln) amidotransferase subunit C: gatC (N1030_09550).
  2',3'-Cyclic CMP <=> 3'-CMP. 2',3'-Cyclic CMP + H2O <=> 3'-CMP (R03929, EC 3.1.4.16). Catalysed by 2',3'-cyclic-nucleotide 2'-phosphodiesterase: N1030_09920.
  3'-CMP <=> Cytidine. 3'-CMP + H2O <=> Cytidine + Orthophosphate (R02370, EC 3.1.3.6). Catalysed by 5'/3'-nucleotidase: surE.
  5-Hydroxykynurenamine <=> 5-Hydroxykynurenine. 5-Hydroxykynurenamine + CO2 <=> 5-Hydroxykynurenine (R04909, EC 4.1.1.28). Catalysed by aromatic-L-amino-acid/L-tryptophan decarboxylase: N1030_08095.
  L-Selenocystathionine <=> Selenohomocysteine. L-Selenocystathionine + H2O <=> Selenohomocysteine + Ammonia + Pyruvate (R04941, EC 4.4.1.13). Catalysed by cysteine-S-conjugate beta-lyase: N1030_13045.
  Selenohomocysteine <=> L-Selenomethionine. Selenohomocysteine + 5-Methyltetrahydropteroyltri-L-glutamate <=> L-Selenomethionine + Tetrahydropteroyltri-L-glutamate (R09365, EC 2.1.1.13). Catalysed by 5-methyltetrahydrofolate--homocysteine methyltransferase: N1030_05745.
  L-Selenomethionine <=> Selenomethionyl-tRNA(Met). ATP + L-Selenomethionine + tRNA(Met) <=> AMP + Diphosphate + Selenomethionyl-tRNA(Met) (R04773, EC 6.1.1.10). Catalysed by methionyl-tRNA synthetase: metG (N1030_02300).
  2',3'-Cyclic GMP <=> Guanosine 3'-phosphate. 2',3'-Cyclic GMP + H2O <=> Guanosine 3'-phosphate (R05135, EC 3.1.4.16). Catalysed by 2',3'-cyclic-nucleotide 2'-phosphodiesterase: N1030_09920.
  Guanosine 3'-phosphate <=> Guanosine. Guanosine 3'-phosphate + H2O <=> Guanosine + Orthophosphate (R02148, EC 3.1.3.6). Catalysed by 5'/3'-nucleotidase: surE.
  trans-3-Chloroallyl aldehyde <=> trans-3-Chloro-2-propene-1-ol. trans-3-Chloro-2-propene-1-ol + NAD+ <=> trans-3-Chloroallyl aldehyde + NADH + H+ (R05233, EC 1.1.1.1). Catalysed by alcohol dehydrogenase: N1030_03930.
  cis-3-Chloroallyl aldehyde <=> cis-3-Chloro-2-propene-1-ol. cis-3-Chloro-2-propene-1-ol + NAD+ <=> cis-3-Chloroallyl aldehyde + NADH + H+ (R05234, EC 1.1.1.1). Catalysed by alcohol dehydrogenase: N1030_03930.
  Cobalt-precorrin 3 <=> Cobalt-precorrin 4. Cobalt-precorrin 3 + S-Adenosyl-L-methionine <=> Cobalt-precorrin 4 + S-Adenosyl-L-homocysteine (R05809, EC 2.1.1.131). Catalysed by precorrin-3B C17-methyltransferase / cobalt-factor III methyltransferase: cobJ.
  L-Allothreonine <=> Glycine. L-Allothreonine <=> Glycine + Acetaldehyde (R06171, EC 4.1.2.48). Catalysed by threonine aldolase: N1030_03615.
  (S)-2-Aminobutanoate <=> 2-Oxobutanoate. (S)-2-Aminobutanoate + 2-Oxoglutarate <=> 2-Oxobutanoate + L-Glutamate (R10991, EC 2.6.1.42). Catalysed by branched-chain amino acid aminotransferase: N1030_06790, N1030_15665.
  gamma-L-Glutamyl-L-2-aminobutyrate <=> Ophthalmate. ATP + gamma-L-Glutamyl-L-2-aminobutyrate + Glycine <=> ADP + Orthophosphate + Ophthalmate (R10994, EC 6.3.2.3). Catalysed by glutathione synthase: N1030_15795.
  H. pylori KDO2-lipid IVA <=> Stearoyl-KDO2-lipid IVA. Octadecanoyl-[acyl-carrier protein] + H. pylori KDO2-lipid IVA <=> Stearoyl-KDO2-lipid IVA + Acyl-carrier protein (R12193, EC 2.3.1.-). Catalysed by Kdo2-lipid IVA lauroyltransferase/acyltransferase: N1030_04720.
  Acyl-[acyl-carrier protein] <=> Acyl phosphate. Acyl-[acyl-carrier protein] + Orthophosphate <=> Acyl phosphate + Acyl-carrier protein (R12240, EC 2.3.1.274). Catalysed by phosphate acyltransferase: plsX (N1030_01980).
  Acyl-[acyl-carrier protein] + Malonyl-[acyl-carrier protein] <=> 3-Oxoacyl-[acyl-carrier protein] + CO2 + Acyl-carrier protein (R02768, EC 2.3.1.179). Catalysed by 3-oxoacyl-[acyl-carrier-protein] synthase II: fabF, N1030_14090.

[Other genes on the map]
  atpB (N1030_08785): F0F1 ATP synthase subunit A [K02108]
  N1030_07470: F0F1 ATP synthase subunit alpha [K02111; EC 7.1.2.2, 7.2.2.1]
  atpA (N1030_08980): F0F1 ATP synthase subunit alpha [K02111; EC 7.1.2.2, 7.2.2.1]
  atpD (N1030_07505): F0F1 ATP synthase subunit beta [K02112; EC 7.1.2.2, 7.2.2.1]
  atpD (N1030_08970): F0F1 ATP synthase subunit beta [K02112; EC 7.1.2.2, 7.2.2.1]
  atpH (N1030_08985): F-type H+-transporting ATPase subunit delta [K02113]
  N1030_08965: F0F1 ATP synthase subunit epsilon [K02114]
  ctaD (N1030_04400): cytochrome c oxidase subunit I [K02274; EC 7.1.1.9]
  coxB (N1030_04415): cytochrome c oxidase subunit II [K02275; EC 7.1.1.9]
  N1030_04405: cytochrome c oxidase subunit 3 [K02276; EC 7.1.1.9]
  N1030_04410: cytochrome C oxidase subunit IV family protein [K02277; EC 7.1.1.9]
  N1030_02830: glycosyltransferase family 9 protein [K02843; EC 2.4.99.24]
  N1030_17100: penicillin-binding transpeptidase domain-containing protein [K03587; EC 3.4.16.4]
  mtgA (N1030_04490): monofunctional biosynthetic peptidoglycan transglycosylase [K03814; EC 2.4.99.28]
  N1030_10670: NAD(P)\/FAD-dependent oxidoreductase [K03885; EC 1.6.5.9]
  N1030_09380: PBP1A family penicillin-binding protein [K05366; EC 2.4.99.28, 3.4.16.4]
  mrdA (N1030_09010): penicillin-binding protein 2 [K05515; EC 3.4.16.4]
  N1030_14715: hypothetical protein [K28013; EC 4.3.1.12]

[Modules complete in this genome]
  Lysine biosynthesis, DAP aminotransferase pathway, aspartate => lysine (M00527)
  Valine/isoleucine biosynthesis, pyruvate => valine / 2-oxobutanoate => isoleucine (M00019)
  Cysteine biosynthesis, serine => cysteine (M00021)
  Tryptophan biosynthesis, chorismate => tryptophan (M00023)
  C10-C20 isoprenoid biosynthesis, bacteria (M00364)
  Ornithine biosynthesis, glutamate => ornithine (M00028)
  Adenine ribonucleotide biosynthesis, IMP => ADP,ATP (M00049)
  Guanine ribonucleotide biosynthesis, IMP => GDP,GTP (M00050)
  Pyrimidine ribonucleotide biosynthesis, UMP => UDP/UTP,CDP/CTP (M00052)
  beta-Oxidation, acyl-CoA synthesis (M00086)
  CMP-KDO biosynthesis, ribulose-5P => CMP-KDO (M00063)
  ADP-LDmanHep biosynthesis, sedoheptulose-7P => ADP-LDmanHep (M00064)
  C1-unit interconversion, prokaryotes (M00140)
  Citrate cycle, first carbon oxidation, oxaloacetate => 2-oxoglutarate (M00010)
  Glycolysis, core module involving three-carbon compounds (M00002)
  Pentose phosphate pathway (Pentose phosphate cycle) (M00004)
  PRPP biosynthesis, ribose-5P => PRPP (M00005)
  Pentose phosphate pathway, oxidative phase, glucose-6P => ribulose-5P (M00006)
  Glycolysis (Embden-Meyerhof pathway), glucose => pyruvate (M00001)
  NAD biosynthesis, aspartate => quinolinate => NAD (M00115)
  Pentose phosphate pathway, non-oxidative phase, fructose-6P => ribose-5P (M00007)
  Proline biosynthesis, glutamate => proline (M00015)
  Biotin biosynthesis, pimeloyl-ACP/CoA => biotin (M00123)
  C5 isoprenoid biosynthesis, non-mevalonate pathway (M00096)
  Cytochrome c oxidase, prokaryotes (M00155)
  UDP-Glc biosynthesis, Glc => UDP-Glc (M00549)
  Glycine cleavage system (M00621)
  F-type ATPase, prokaryotes and chloroplasts (M00157)
  Phosphate acetyltransferase-acetate kinase pathway, acetyl-CoA => acetate (M00579)
  Leucine biosynthesis, 2-oxoisovalerate => 2-oxoisocaproate (M00432)
  Fatty acid biosynthesis, elongation (M00083)
  Pyruvate oxidation, pyruvate => acetyl-CoA (M00307)
  Phosphatidylethanolamine (PE) biosynthesis, PA => PS => PE (M00093)
  Nitrogen fixation, nitrogen => ammonia (M00175)
  Arginine biosynthesis, ornithine => arginine (M00844)
  Heme biosynthesis, archaea, siroheme => heme (M00847)
  dTDP-L-Rha biosynthesis, Glc-1P => dTDP-L-Rha (M00793)
  Lipoic acid biosynthesis, plants and bacteria, octanoyl-ACP => dihydrolipoyl-E2/H (M00881)
  Proline degradation, proline => glutamate (M00970)
  UDP-GlcNAc biosynthesis, prokaryotes, Fru-6P => UDP-GlcNAc (M00909)
  Thiamine salvage pathway, HMP/HET => TMP (M00899)
  Menaquinone biosynthesis, futalosine pathway (M00930)
  UDP-MurNAc biosynthesis, Fru-6P => UDP-MurNAc (M00995)
  GDP-L-Fuc biosynthesis, GDP-Man => GDP-L-Fuc (M01016)
  UDP-GlcA/GalA biosynthesis, UDP-Glc => UDP-GlcA => UDP-GalA (M00999)
  UDP-Galf biosynthesis, UDP-Glc => UDP-Galf (M01004)
  GDP-Man biosynthesis, Fru-6P => GDP-Man (M01000)
